Pyrimidine synthesis in Escherichia coli 2720900
Subsystem of AGORA2 Escherichia coli 2720900, a genome-scale metabolic model of Escherichia coli 2720900, version 2.01. It holds 23 reactions and 21 genes.

1. Carbamoyl-Phosphate Synthase (Glutamine-Hydrolysing), EC 6.3.5.5
   2 ATP + L-glutamine + H2O + Bicarbonate → 2 ADP + Carbamoyl phosphate + L-glutamate + 2 H+ + phosphate  (cytosol)
   Genes: 1116120.3.166_4.peg or 1116120.3.167_1.peg

2. aspartate carbamoyltransferase, EC 2.1.3.2
   L-aspartate + Carbamoyl phosphate → N-Carbamoyl-L-aspartate + H+ + phosphate  (cytosol)
   Genes: 1116120.3.4969_5.peg

3. Dihydroorotase, EC 3.5.2.3
   (S)-dihydroorotate + H2O ⇌ N-Carbamoyl-L-aspartate + H+  (cytosol)
   Genes: 1116120.3.1402_6.peg

4. CTP Synthase (Glutamine), EC 6.3.4.2
   ATP + L-glutamine + H2O + UTP → ADP + CTP + L-glutamate + 2 H+ + phosphate  (cytosol)
   Genes: 1116120.3.3284_19.peg

5. dihydoorotic acid dehydrogenase (quinone8), EC 1.3.5.2
   (S)-dihydroorotate + Ubiquinone-8 → Orotate + Ubiquinol-8  (cytosol)
   Genes: 1116120.3.1290_12.peg

6. Orotidine-5-phosphate pyrophosphate phosphoribosyltransferase, EC 2.4.2.10
   Orotate + 5-Phospho-alpha-D-ribose 1-diphosphate → Orotidine 5-phosphate + Diphosphate  (cytosol)
   Genes: 1116120.3.4414_13.peg

7. Orotidine-5-Phosphate Decarboxylase, EC 4.1.1.23
   H+ + Orotidine 5-phosphate → CO2 + UMP  (cytosol)
   Genes: 1116120.3.1661_14.peg

8. dihydroorotic acid (menaquinone-8), EC 1.3.5.2
   (S)-dihydroorotate + Menaquinone 8 → Menaquinol 8 + Orotate  (cytosol)
   Genes: 1116120.3.1290_12.peg

9. Uridine Kinase (ATP:Uridine), EC 2.7.1.213, 2.7.1.48
   ATP + Uridine → ADP + H+ + UMP  (cytosol)
   Genes: EC2720900_RS13245 or WP_001295424.1 or (WP_000808376.1 or EC2720900_RS09755)

10. cytidine kinase (dCTP:Cytidine), EC 2.7.1.48
   Cytidine + dCTP → CMP + dCDP + H+  (cytosol)
   Genes: EC2720900_RS13245 or (WP_000808376.1 or EC2720900_RS09755)

11. cytidine kinase (dUTP:Cytidine), EC 2.7.1.48
   Cytidine + dUTP → CMP + dUDP + H+  (cytosol)
   Genes: EC2720900_RS13245 or (EC2720900_RS09755 or WP_000808376.1)

12. cytidine kinase (dATP:Cytidine), EC 2.7.1.48
   Cytidine + dATP → CMP + dADP + H+  (cytosol)
   Genes: EC2720900_RS13245 or (EC2720900_RS09755 or WP_000808376.1)

13. cytidine kinase (dGTP:Cytidine), EC 2.7.1.48
   Cytidine + dGTP → CMP + dGDP + H+  (cytosol)
   Genes: EC2720900_RS13245 or (EC2720900_RS09755 or WP_000808376.1)

14. cytidine kinase (dTTP:Cytidine), EC 2.7.1.48
   Cytidine + dTTP → CMP + dTDP + H+  (cytosol)
   Genes: EC2720900_RS13245 or (EC2720900_RS09755 or WP_000808376.1)

15. uridine kinase (GTP:Uridine), EC 2.7.1.48
   GTP + Uridine → GDP + H+ + UMP  (cytosol)
   Genes: EC2720900_RS13245 or WP_001295424.1 or (EC2720900_RS09755 or WP_000808376.1)

16. uridine kinase (ITP:Uridine), EC 2.7.1.48
   ITP(3-) + Uridine → H+ + IDP(3-) + UMP  (cytosol)
   Genes: EC2720900_RS13245 or WP_001295424.1 or (WP_000808376.1 or EC2720900_RS09755)

17. uridine kinase (UTP:Uridine), EC 2.7.1.48
   Uridine + UTP → H+ + UDP + UMP  (cytosol)
   Genes: EC2720900_RS13245 or (WP_000808376.1 or EC2720900_RS09755)

18. uridine kinase (dCTP:Uridine), EC 2.7.1.48
   dCTP + Uridine → dCDP + H+ + UMP  (cytosol)
   Genes: EC2720900_RS13245 or (WP_000808376.1 or EC2720900_RS09755)

19. uridine kinase (dUTP:Uridine), EC 2.7.1.48
   dUTP + Uridine → dUDP + H+ + UMP  (cytosol)
   Genes: EC2720900_RS13245 or (WP_000808376.1 or EC2720900_RS09755)

20. uridine kinase (dATP:Uridine), EC 2.7.1.48
   dATP + Uridine → dADP + H+ + UMP  (cytosol)
   Genes: EC2720900_RS13245 or (EC2720900_RS09755 or WP_000808376.1)

21. uridine kinase (dGTP:Uridine), EC 2.7.1.48
   dGTP + Uridine → dGDP + H+ + UMP  (cytosol)
   Genes: EC2720900_RS13245 or (WP_000808376.1 or EC2720900_RS09755)

22. uridine kinase (dTTP:Uridine), EC 2.7.1.48
   dTTP + Uridine → dTDP + H+ + UMP  (cytosol)
   Genes: EC2720900_RS13245 or (EC2720900_RS09755 or WP_000808376.1)

23. yUMP synthetase, EC 4.2.1.70
   alpha-D-Ribose 5-phosphate + uracil ⇌ H2O + Pseudouridine 5-phosphate  (cytosol)
   Genes: (EC2720900_RS07670 and EC2720900_RS12045) or (EC2720900_RS18115 and EC2720900_RS12665 and (WP_000846343.1 or EC2720900_RS18360) and EC2720900_RS10695 and EC2720900_RS17405 and EC2720900_RS23955)

Genes: 1116120.3.4969_5.peg, 1116120.3.166_4.peg, 1116120.3.167_1.peg, 1116120.3.3284_19.peg, 1116120.3.1290_12.peg, 1116120.3.1402_6.peg, 1116120.3.1661_14.peg, 1116120.3.4414_13.peg, EC2720900_RS13245, WP_001295424.1, WP_000808376.1, EC2720900_RS09755, EC2720900_RS07670, EC2720900_RS12045, EC2720900_RS18115, EC2720900_RS12665, WP_000846343.1, EC2720900_RS18360, EC2720900_RS10695, EC2720900_RS17405, EC2720900_RS23955